Pantothenate and CoA biosynthesis in Mycoplasmoides pneumoniae M2592
Subsystem of 1280940.3 (emmamglass/PATHGENN), a genome-scale metabolic model of Mycoplasmoides pneumoniae M2592. It holds 6 reactions and 1 gene.
The model file names no subsystems; reactions are grouped by the subsystem or pathway that their identifiers have in BiGG, VMH, KEGG or MetaCyc, so a group may be only a fragment of its pathway.
The model names genes by KEGG entries, such as mpn:MPN298. These are probably homologs, not this organism's own genes.

- apo-ACP + CoA <=> ACP + Adenosine 3-5-bisphosphate in the cytosol. CoA:apo-[acyl-carrier-protein] pantetheinephosphotransferase (EC 2.7.8.-, 2.7.8.7), encoded by mpn:MPN298.
- Dephospho-CoA + ATP => ADP + CoA + H+ in the cytosol. ATP:dephospho-CoA 3'-phosphotransferase (EC 2.7.1.24), no gene assigned.
- ATP + PAN <=> ADP + H+ + 4-phosphopantothenate in the cytosol. ATP:pantothenate 4'-phosphotransferase (EC 2.7.1.33), no gene assigned.
- 4-phosphopantothenate + ATP + L-Cysteine => PPi + AMP + 2 H+ + (R)-4'-Phosphopantothenoyl-L-cysteine in the cytosol. (R)-4'-Phosphopantothenate:L-cysteine ligase (EC 6.3.2.5, 6.3.2.51), no gene assigned.
- (R)-4'-Phosphopantothenoyl-L-cysteine + H+ => Phosphopantetheine + CO2 in the cytosol. N-[(R)-4'-Phosphopantothenoyl]-L-cysteine carboxy-lyase (EC 4.1.1.36), no gene assigned.
- H2O + Dephospho-CoA <=> AMP + 2 H+ + Phosphopantetheine in the cytosol. Dephospho-CoA nucleotidohydrolase (EC 3.6.1.9), no gene assigned.